glycolysis V (Pyrococcus) in Faecalibacterium prausnitzii
Subsystem of Generated by homology with MetaCyc database (JunGeng/Microbiota-D3), a genome-scale metabolic model of Faecalibacterium prausnitzii. It holds 6 reactions and 6 genes.

reaction | equation | compartment | EC | gene rule | PMID
F16ALDOLASE-RXN: fructose-bisphosphate aldolase;fructose-1,6-bisphosphate aldolase;D-fructose-1,6-bisphosphate D-glyceraldehyde-3-phosphate-lyase (glycerone-phosphate-forming);fructose bisphosphate aldolase;D-fructose 1,6-bisphosphate aldolase | beta-D-fructose 1,6-bisphosphate ⇌ glycerone phosphate + D-glyceraldehyde 3-phosphate | system | 4.1.2.13 | WP_005935203.1 | -
TRIOSEPISOMERIZATION-RXN: triose phosphate isomerase;D-glyceraldehyde-3-phosphate aldose-ketose-isomerase;triosephosphate isomerase;triose-phosphate isomerase | D-glyceraldehyde 3-phosphate ⇌ glycerone phosphate | system | 5.3.1.1 | WP_005931061.1 | -
3PGAREARR-RXN: 2,3-bisphosphoglycerate-independent phosphoglycerate mutase;2,3-bisphosphoglycerate-dependent phosphoglycerate mutase;cofactor-independent phosphoglycerate mutase | 2-phospho-D-glycerate ⇌ 3-phospho-D-glycerate | system | 5.4.2.12 | WP_005931058.1 | -
2PGADEHYDRAT-RXN: enolase;phosphoglycerate enolase;phosphopyruvate hydratase | 2-phospho-D-glycerate ⇌ phosphoenolpyruvate + H2O | system | 4.2.1.11 | WP_005931378.1 | -
PEPDEPHOS-RXN: pyruvate kinase | ADP + phosphoenolpyruvate + H+ → ATP + pyruvate | system | 2.7.1.40 | WP_005931050.1 | -
PGLUCISOM-RXN: phosphohexose isomerase;phosphoglucose isomerase;glucose-6-phosphate isomerase;Glucose-6-phosphate isomerase;glucose 6-phosphate isomerase | D-glucose-6-phosphate ⇌ beta-D-fructofuranose 6-phosphate | system | 5.3.1.9 | WP_005932941.1 | -